Fructose and mannose metabolism in Enterobacter nov ERR2221350
Subsystem of AGORA2 Enterobacter nov ERR2221350, a genome-scale metabolic model of Enterobacter nov ERR2221350, version 2.01. It holds 16 reactions and 19 genes.

reaction | equation | compartment | EC | gene rule | PMID
FBA2: D-Fructose 1-Phosphate D-Glyceraldehyde-3-Phosphate-Lyase | D-Fructose 1-phosphate ⇌ Dihydroxyacetone phosphate + D-Glyceraldehyde | cytosol | 4.1.2.13 | ERR2221350.contigs.RAST.CDS.733 | -
FCLPA: L-fuculose 1-phosphate aldolase | L-Fuculose 1-phosphate ⇌ Dihydroxyacetone phosphate + (S)-lactaldehyde | cytosol | 4.1.2.17 | ERR2221350.contigs.RAST.CDS.3090 | -
RMPA: Rhamnulose-1-phosphate aldolase | L-Rhamnulose 1-phosphate ⇌ Dihydroxyacetone phosphate + (S)-lactaldehyde | cytosol | 4.1.2.19 | ERR2221350.contigs.RAST.CDS.1129 | -
FCI: L-fucose isomerase | L-fucose ⇌ L-fuculose | cytosol | 5.3.1.25 | ERR2221350.contigs.RAST.CDS.3093 | -
FCLK: L-fuculokinase | ATP + L-fuculose → ADP + L-Fuculose 1-phosphate + H+ | cytosol | 2.7.1.51 | ERR2221350.contigs.RAST.CDS.3094 | -
HEX4: Hexokinase (D-Mannose:ATP) | ATP + D-Mannose → ADP + H+ + D-Mannose 6-phosphate | cytosol | 2.7.1.1, 2.7.1.7 | - | -
MAN6PI: Mannose-6-Phosphate Isomerase | D-Mannose 6-phosphate ⇌ D-Fructose 6-phosphate | cytosol | 5.3.1.8 | ERR2221350.contigs.RAST.CDS.4650 | -
M1PD: mannitol-1-phosphate 5-dehydrogenase | D-Mannitol 1-phosphate + NAD+ ⇌ D-Fructose 6-phosphate + H+ + NADH | cytosol | 1.1.1.17 | ERR2221350.contigs.RAST.CDS.1234 | -
SBTPD: sorbitol-6-phosphate dehydrogenase | NAD+ + D-Sorbitol 6-phosphate ⇌ D-Fructose 6-phosphate + H+ + NADH | cytosol | 1.1.1.140 | ERR2221350.contigs.RAST.CDS.561 or ERR2221350.contigs.RAST.CDS.5721 | -
MANA4: Alpha-galactosidase (EC 3.2.1.22) | H2O + mannotriose (beta-1,4) ⇌ D-Galactose + Melibiose | cytosol | 3.2.1.22 | ERR2221350.contigs.RAST.CDS.1100 or ERR2221350.contigs.RAST.CDS.2900 | -
RMI: L-rhamnose isomerase | L-Rhamnose ⇌ L-Rhamnulose | cytosol | 5.3.1.14 | ERR2221350.contigs.RAST.CDS.1130 | -
RMK: rhamnulokinase | ATP + L-Rhamnulose → ADP + H+ + L-Rhamnulose 1-phosphate | cytosol | 2.7.1.5 | ERR2221350.contigs.RAST.CDS.1131 | -
SBTD_D2: D-Sorbitol Dehydrogenase (D-Fructose Producing) | NAD+ + D-glucitol → D-Fructose + H+ + NADH | cytosol | 1.1.1.14, 1.1.1.15 | ERR2221350.contigs.RAST.CDS.2043 | -
HEX7: Hexokinase (D-Fructose:ATP) | ATP + D-Fructose → ADP + D-Fructose 6-phosphate + H+ | cytosol | 2.7.1.1, 2.7.1.4 | ERR2221350.contigs.RAST.CDS.3555 or ERR2221350.contigs.RAST.CDS.6026 or ERR2221350.contigs.RAST.CDS.5177 | -
XYLI2: xylose isomerase | D-glucose ⇌ D-Fructose | cytosol | 5.3.1.5 | ERR2221350.contigs.RAST.CDS.1206 | -
SRBL1PR: L-sorbose 1-phosphate reductase | NADPH + L-Sorbose 1-phosphate ⇌ NADP+ + D-Sorbitol 6-phosphate | cytosol | 1.1.1.- | ERR2221350.contigs.RAST.CDS.5716 | -